Pathway: Biosynthesis of secondary metabolites - Bordetella pertussis CS (part 2 of 2)
KEGG pathway bpc01110
Organism: Bordetella pertussis CS (Prokaryotes > Bacteria > Betaproteobacteria > Bordetella)
Genes are placed on KEGG's reference pathway by orthology. The organism may not use every step.

Further reactions
* Anthranilate <=> Anthraniloyl-CoA. ATP + Anthranilate + CoA <=> AMP + Diphosphate + Anthraniloyl-CoA (R00982, EC 6.2.1.32). Catalysed by 2-aminobenzoate-CoA ligase: BPTD_0306.
* Anthraniloyl-CoA <=> 2-Methylquinolin-4-ol. Anthraniloyl-CoA + 2 Malonyl-CoA <=> 2-Methylquinolin-4-ol + 3 CO2 + 3 CoA (R12049, EC 2.3.1.-). Catalysed by acyl carrier protein: acpP (BPTD_2398).
* Indoleglycerol phosphate <=> Indole. Indoleglycerol phosphate <=> Indole + D-Glyceraldehyde 3-phosphate (R02340, EC 4.2.1.20). Catalysed by tryptophan synthase alpha chain: trpA; tryptophan synthase beta chain: trpB.
* L-Methionine <=> S-Adenosyl-L-methionine. Orthophosphate + Diphosphate + S-Adenosyl-L-methionine <=> ATP + L-Methionine + H2O (R00177, EC 2.5.1.6). Catalysed by S-adenosylmethionine synthetase: metK (BPTD_3035).
* L-Serine <=> O-Acetyl-L-serine. L-Serine + Acetyl-CoA <=> O-Acetyl-L-serine + CoA (R00586, EC 2.3.1.30). Catalysed by serine O-acetyltransferase: srpH (BPTD_1942).
* Prephenate <=> L-Arogenate. Oxaloacetate + L-Arogenate <=> L-Aspartate + Prephenate (R01731, EC 2.6.1.57). Catalysed by aromatic-amino-acid transaminase: tyrB.
* L-Arogenate <=> L-Phenylalanine. L-Arogenate <=> L-Phenylalanine + H2O + CO2 (R00691, EC 4.2.1.51). Catalysed by chorismate mutase / prephenate dehydratase: pheA.
* Cadaverine => N-Hydroxycadaverine. Cadaverine + FADH2 + Oxygen <=> N-Hydroxycadaverine + FAD + H2O (R13598, EC 1.14.13.-). Catalysed by putrescine/cadaverine/1,3-diaminopropane N-hydroxylase: alcA (BPTD_2414).
* L-Histidine => Hercynine. L-Histidine + 3 S-Adenosyl-L-methionine + H+ <=> Hercynine + 3 S-Adenosyl-L-homocysteine (R01169, EC 2.1.1.44). Catalysed by L-histidine Nalpha-methyltransferase: BPTD_3463.
* trans,trans-Farnesyl diphosphate <=> di-trans,poly-cis-Undecaprenyl diphosphate. trans,trans-Farnesyl diphosphate + 8 Isopentenyl diphosphate <=> di-trans,poly-cis-Undecaprenyl diphosphate + 8 Diphosphate (R06447, EC 2.5.1.31). Catalysed by undecaprenyl diphosphate synthase: uppS (BPTD_1407).
* trans,trans-Farnesyl diphosphate <=> all-trans-Octaprenyl diphosphate. trans,trans-Farnesyl diphosphate + 5 Isopentenyl diphosphate <=> all-trans-Octaprenyl diphosphate + 5 Diphosphate (R09248, EC 2.5.1.90). Catalysed by octaprenyl-diphosphate synthase: ispB (BPTD_0752).
* S-Farnesyl protein <=> Protein C-terminal S-farnesyl-L-cysteine. S-Farnesyl protein + H2O <=> Protein C-terminal S-farnesyl-L-cysteine + Peptide (R09845, EC 3.4.24.84). Catalysed by STE24 endopeptidase: BPTD_2645.
* Acyl-carrier protein + Malonyl-CoA <=> Malonyl-[acyl-carrier protein]. Malonyl-CoA + Acyl-carrier protein <=> CoA + Malonyl-[acyl-carrier protein] (R01626, EC 2.3.1.39). Catalysed by [acyl-carrier-protein] S-malonyltransferase: fabD (BPTD_2400).
* Acetyl-CoA <=> Malonyl-CoA. ATP + Acetyl-CoA + HCO3- <=> ADP + Orthophosphate + Malonyl-CoA (R00742, EC 6.4.1.2). Catalysed by acetyl-CoA carboxylase, biotin carboxylase subunit: accC (BPTD_0885), fabG (BPTD_2964); acetyl-CoA carboxylase carboxyl transferase subunit alpha: accA (BPTD_1882); acetyl-CoA carboxylase carboxyl transferase subunit beta: accD (BPTD_3538); acetyl-CoA carboxylase biotin carboxyl carrier protein: BPTD_0879, fabE (BPTD_2965).
* Acetaldehyde <=> Acetate. Acetaldehyde + NAD+ + H2O <=> Acetate + NADH + H+ (R00710, EC 1.2.1.3). Catalysed by aldehyde dehydrogenase (NAD+): BPTD_0468.
* Acetate <=> Acetyl-CoA. ATP + Acetate + CoA <=> AMP + Diphosphate + Acetyl-CoA (R00235, EC 6.2.1.1). Catalysed by acetyl-CoA synthetase: BPTD_2334, BPTD_2366, BPTD_2841.
* Propanoyl-CoA + Acetyl-CoA <=> 2-Methylacetoacetyl-CoA. Propanoyl-CoA + Acetyl-CoA <=> CoA + 2-Methylacetoacetyl-CoA (R00927, EC 2.3.1.16). Catalysed by acetyl-CoA acyltransferase: BPTD_0675.
* Acetaldehyde <=> Acetate. Acetaldehyde + NADP+ + H2O <=> Acetate + NADPH + H+ (R00711, EC 1.2.1.-). Catalysed by aldehyde dehydrogenase: acoD (BPTD_2123).
* Malonyl-CoA <=> Dodecanoyl-[acyl-carrier protein]. Malonyl-CoA + Acetyl-CoA <=> Dodecanoyl-[acyl-carrier protein] (R11671). Catalysed by 3-oxoacyl-[acyl-carrier protein] reductase: BPTD_0217, fabG (BPTD_0467), fabG (BPTD_0773), BPTD_0810, fabG (BPTD_0856), fabG (BPTD_1121), BPTD_1125, BPTD_1213, BPTD_1647, BPTD_1650, fabG (BPTD_1651), fabG (BPTD_1763), fabG (BPTD_2399), fabG (BPTD_2514), BPTD_2793, BPTD_2844, BPTD_2977; enoyl-[acyl-carrier protein] reductase I: fabI (BPTD_0997), fabI (BPTD_3175); [acyl-carrier-protein] S-malonyltransferase: fabD.
* 4-Hydroxybenzoyl-CoA <=> 4-Hydroxybenzoate. 4-Hydroxybenzoyl-CoA + H2O <=> 4-Hydroxybenzoate + CoA (R01301, EC 3.1.2.23). Catalysed by 4-hydroxybenzoyl-CoA thioesterase: BPTD_0307.
* L-Aspartate <=> Oxaloacetate. L-Aspartate + 2-Oxoglutarate <=> Oxaloacetate + L-Glutamate (R00355, EC 2.6.1.1). Catalysed by aspartate aminotransferase: aspC.
* Pyruvate <=> Phosphoenolpyruvate. ATP + Pyruvate + H2O <=> AMP + Phosphoenolpyruvate + Orthophosphate (R00199, EC 2.7.9.2). Catalysed by pyruvate, water dikinase: ppsA (BPTD_1420).
* Pyruvate <=> Phosphoenolpyruvate. ATP + Pyruvate <=> ADP + Phosphoenolpyruvate (R00200, EC 2.7.1.40). Catalysed by pyruvate kinase: pykA (BPTD_3290).
* Pyruvate <=> Acetyl-CoA. Pyruvate + CoA + NAD+ <=> Acetyl-CoA + CO2 + NADH + H+ (R00209, EC 1.2.1.104). Catalysed by pyruvate dehydrogenase E1 component: aceE (BPTD_0988), aceE (BPTD_1114); dihydrolipoyl dehydrogenase: lpdA, odhL, BPTD_1707; pyruvate dehydrogenase E2 component (dihydrolipoyllysine-residue acetyltransferase): aceF (BPTD_0989).
* 4-Coumarate <=> 4-Hydroxystyrene. 4-Coumarate <=> 4-Hydroxystyrene + CO2 (R02952, EC 4.1.1.102). Catalysed by flavin prenyltransferase: BPTD_0688.
* L-Tyrosine <=> 3-(4-Hydroxyphenyl)pyruvate. L-Tyrosine + 2-Oxoglutarate <=> 3-(4-Hydroxyphenyl)pyruvate + L-Glutamate (R00734, EC 2.6.1.1, 2.6.1.57, 2.6.1.9). Catalysed by aspartate aminotransferase: aspC; histidinol-phosphate aminotransferase: his1, hisC; aromatic-amino-acid transaminase: tyrB.
* Dimethylallyl diphosphate <=> tRNA containing 6-isopentenyladenosine. Dimethylallyl diphosphate + tRNA adenine <=> Diphosphate + tRNA containing 6-isopentenyladenosine (R01122, EC 2.5.1.75). Catalysed by tRNA dimethylallyltransferase: miaA (BPTD_0286).
* Dimethylallyl diphosphate <=> 1-Hydroxy-2-methyl-2-butenyl 4-diphosphate. Dimethylallyl diphosphate + 2 Oxidized ferredoxin + H2O <=> 1-Hydroxy-2-methyl-2-butenyl 4-diphosphate + 2 Reduced ferredoxin + 2 H+ (R08210, EC 1.17.7.4). Catalysed by 4-hydroxy-3-methylbut-2-en-1-yl diphosphate reductase: ispH.
* 2-Oxoglutarate <=> Succinyl-CoA. 2-Oxoglutarate + CoA + NAD+ <=> Succinyl-CoA + CO2 + NADH + H+ (R08549, EC 1.2.1.105). Catalysed by 2-oxoglutarate dehydrogenase E1 component: sucA (BPTD_1117); dihydrolipoyl dehydrogenase: lpdA, odhL, BPTD_1707; 2-oxoglutarate dehydrogenase E2 component (dihydrolipoamide succinyltransferase): odhB (BPTD_1118).
* L-Glutamate <=> 2-Oxoglutarate. 2 L-Glutamate + NADP+ <=> L-Glutamine + 2-Oxoglutarate + NADPH + H+ (R00114, EC 1.4.1.13). Catalysed by glutamate synthase (NADPH) large chain: gltB (BPTD_3698); glutamate synthase (NADPH) small chain: gltD (BPTD_3699).
* L-Glutamate <=> L-Glutamyl 5-phosphate. ATP + L-Glutamate <=> ADP + L-Glutamyl 5-phosphate (R00239, EC 2.7.2.11). Catalysed by glutamate 5-kinase: proB (BPTD_0747).
* L-Glutamate <=> N-Acetyl-L-glutamate. Acetyl-CoA + L-Glutamate <=> CoA + N-Acetyl-L-glutamate (R00259, EC 2.3.1.1). Catalysed by glutamate N-acetyltransferase / amino-acid N-acetyltransferase: argJ (BPTD_3750); amino-acid N-acetyltransferase: argA (BPTD_2294); N-acetylglutamate synthase: BPTD_0004.
* N-Acetyl-L-glutamate <=> N-Acetyl-L-glutamate 5-phosphate. ATP + N-Acetyl-L-glutamate <=> ADP + N-Acetyl-L-glutamate 5-phosphate (R02649, EC 2.7.2.8). Catalysed by acetylglutamate kinase: argB (BPTD_0378).
* Uroporphyrinogen I <=> Coproporphyrinogen I. Uroporphyrinogen I <=> Coproporphyrinogen I + 4 CO2 (R04972, EC 4.1.1.37). Catalysed by uroporphyrinogen decarboxylase: hemE.
* Heme <=> Heme O. Heme + H2O + trans,trans-Farnesyl diphosphate <=> Heme O + Diphosphate (R07411, EC 2.5.1.141). Catalysed by heme o synthase: BPTD_3680.
* Heme O <=> Heme A. Heme O + H2O + 2 Acceptor <=> Heme A + 2 Reduced acceptor (R07412, EC 1.17.99.9). Catalysed by heme a synthase: BPTD_3681.
* 3-Phospho-D-glycerate <=> 3-Phospho-D-glyceroyl phosphate. ATP + 3-Phospho-D-glycerate <=> ADP + 3-Phospho-D-glyceroyl phosphate (R01512, EC 2.7.2.3). Catalysed by phosphoglycerate kinase: pgk (BPTD_0996).
* 3-Phospho-D-glycerate <=> 3-Phosphonooxypyruvate. 3-Phospho-D-glycerate + NAD+ <=> 3-Phosphonooxypyruvate + NADH + H+ (R01513, EC 1.1.1.95). Catalysed by D-3-phosphoglycerate dehydrogenase / 2-oxoglutarate reductase: serA (BPTD_0152).
* L-Serine <=> Pyruvate. L-Serine <=> Pyruvate + Ammonia (R00220, EC 4.3.1.17, 4.3.1.19). Catalysed by L-serine dehydratase: sdaA (BPTD_1248); threonine dehydratase: ilvA (BPTD_0137), tdcB (BPTD_0797).
* L-Serine <=> O-Phospho-L-serine. O-Phospho-L-serine + H2O <=> L-Serine + Orthophosphate (R00582, EC 3.1.3.3). Catalysed by phosphoserine phosphatase: serB (BPTD_0860).
* O-Phospho-L-serine <=> 3-Phosphonooxypyruvate. O-Phospho-L-serine + 2-Oxoglutarate <=> 3-Phosphonooxypyruvate + L-Glutamate (R04173, EC 2.6.1.52). Catalysed by phosphoserine aminotransferase: serC (BPTD_0941).
* L-Cystathionine <=> L-Homocysteine. L-Cystathionine + H2O <=> L-Homocysteine + Ammonia + Pyruvate (R01286, EC 4.4.1.13). Catalysed by cysteine-S-conjugate beta-lyase: metC (BPTD_0110), metC (BPTD_0812).
* L-Homocysteine <=> L-Methionine. 5-Methyltetrahydrofolate + L-Homocysteine <=> Tetrahydrofolate + L-Methionine (R00946, EC 2.1.1.13). Catalysed by 5-methyltetrahydrofolate--homocysteine methyltransferase: metH (BPTD_3541).
* 2-(2'-Methylthio)ethylmalic acid <=> 3-(2'-Methylthio)ethylmalic acid (R08620, EC 4.2.1.170). Catalysed by 3-isopropylmalate/(R)-2-methylmalate dehydratase large subunit: leuC.
* 2-Oxo-5-methylthiopentanoic acid <=> Homomethionine. 2-Oxo-5-methylthiopentanoic acid + L-Amino acid <=> Homomethionine + 2-Oxo acid (R08622, EC 2.6.1.-). Catalysed by branched-chain amino acid aminotransferase: ilvE, BPTD_3518.
* L-Homocysteine <=> L-Methionine. 5-Methyltetrahydropteroyltri-L-glutamate + L-Homocysteine <=> Tetrahydropteroyltri-L-glutamate + L-Methionine (R04405, EC 2.1.1.14). Catalysed by 5-methyltetrahydropteroyltriglutamate--homocysteine methyltransferase: metE (BPTD_2503).
* D-Glycerate <=> 2-Phospho-D-glycerate. D-Glycerate + ATP <=> 2-Phospho-D-glycerate + ADP (R08572, EC 2.7.1.165). Catalysed by glycerate 2-kinase: garK (BPTD_3289).
* 2-Phospho-D-glycerate <=> Phosphoenolpyruvate. 2-Phospho-D-glycerate <=> Phosphoenolpyruvate + H2O (R00658, EC 4.2.1.11). Catalysed by enolase 1/2/3: eno (BPTD_2343).
* 2-Phospho-D-glycerate <=> 3-Phospho-D-glycerate (R01518, EC 5.4.2.11). Catalysed by 2,3-bisphosphoglycerate-dependent phosphoglycerate mutase: gpmA (BPTD_0614); 2,3-bisphosphoglycerate-dependent phosphoglycerate mutase: gpmB (BPTD_1439).
* Ammonia <=> L-Glutamine. L-Glutamine + H2O <=> L-Glutamate + Ammonia (R00256, EC 6.3.5.5). Catalysed by carbamoyl-phosphate synthase large subunit: carB; carbamoyl-phosphate synthase small subunit: carA.
* L-Proline <=> (S)-1-Pyrroline-5-carboxylate. L-Proline + NAD+ <=> (S)-1-Pyrroline-5-carboxylate + NADH + H+ (R01248, EC 1.5.1.2). Catalysed by pyrroline-5-carboxylate reductase: proC (BPTD_1270).
* L-Proline <=> (S)-1-Pyrroline-5-carboxylate. L-Proline + NADP+ <=> (S)-1-Pyrroline-5-carboxylate + NADPH + H+ (R01251, EC 1.5.1.2). Catalysed by pyrroline-5-carboxylate reductase: proC.
* L-Proline <=> (S)-1-Pyrroline-5-carboxylate. L-Proline + Quinone <=> (S)-1-Pyrroline-5-carboxylate + Hydroquinone (R01253, EC 1.5.5.2). Catalysed by RHH-type transcriptional regulator, proline utilization regulon repressor / proline dehydrogenase / delta 1-pyrroline-5-carboxylate dehydrogenase: putA (BPTD_2705).
* ATP + Glycerol <=> ADP + sn-Glycerol 3-phosphate (R00847, EC 2.7.1.30). Catalysed by glycerol kinase: glpK (BPTD_3768).
* Links D-Glyceraldehyde and D-Glycerate. D-Glyceraldehyde + NAD+ + H2O <=> D-Glycerate + NADH + H+ (R01752, EC 1.2.1.3). Catalysed by aldehyde dehydrogenase (NAD+): BPTD_0468.
* CDP-diacylglycerol <=> Phosphatidylserine. CDP-diacylglycerol + L-Serine <=> CMP + Phosphatidylserine (R01800, EC 2.7.8.8). Catalysed by CDP-diacylglycerol---serine O-phosphatidyltransferase: pssA (BPTD_0792).
* Phosphatidylserine <=> Phosphatidylethanolamine. Phosphatidylserine <=> Phosphatidylethanolamine + CO2 (R02055, EC 4.1.1.65). Catalysed by phosphatidylserine decarboxylase: psd (BPTD_1284).
* Phosphatidate <=> CDP-diacylglycerol. CTP + Phosphatidate <=> Diphosphate + CDP-diacylglycerol (R01799, EC 2.7.7.41). Catalysed by phosphatidate cytidylyltransferase: cdsA (BPTD_1408).
* Phosphatidate <=> 1-Acyl-sn-glycerol 3-phosphate. Phosphatidate + CoA <=> 1-Acyl-sn-glycerol 3-phosphate + Acyl-CoA (R02241, EC 2.3.1.51). Catalysed by 1-acyl-sn-glycerol-3-phosphate acyltransferase: BPTD_0035, BPTD_0318.
* Phosphatidylcholine <=> 1,2-Diacyl-sn-glycerol. Phosphatidylcholine + H2O <=> 1,2-Diacyl-sn-glycerol + Choline phosphate (R01312, EC 3.1.4.3). Catalysed by phospholipase C: BPTD_2296.
* 1,2-Diacyl-sn-glycerol <=> Phosphatidate. ATP + 1,2-Diacyl-sn-glycerol <=> ADP + Phosphatidate (R02240, EC 2.7.1.107). Catalysed by diacylglycerol kinase (ATP): dgkA (BPTD_3442).
* Phosphatidylethanolamine <=> 1,2-Diacyl-sn-glycerol. Phosphatidylethanolamine + H2O <=> 1,2-Diacyl-sn-glycerol + Ethanolamine phosphate (R02052, EC 3.1.4.3). Catalysed by phospholipase C: BPTD_2296.
* ADP <=> ATP. ATP + NDP <=> ADP + Nucleoside triphosphate (R00331, EC 2.7.4.6). Catalysed by nucleoside-diphosphate kinase: ndk (BPTD_2168).
* L-Ornithine <=> L-Glutamate 5-semialdehyde. L-Ornithine + 2-Oxoglutarate <=> L-Glutamate 5-semialdehyde + L-Glutamate (R00667, EC 2.6.1.13). Catalysed by ornithine--oxo-acid transaminase: rocD (BPTD_0548).
* L-Glutamate 5-semialdehyde <=> L-Glutamyl 5-phosphate. L-Glutamate 5-semialdehyde + Orthophosphate + NADP+ <=> L-Glutamyl 5-phosphate + NADPH + H+ (R03313, EC 1.2.1.41). Catalysed by glutamate-5-semialdehyde dehydrogenase: proA (BPTD_2009).
* N-Acetyl-L-glutamate 5-semialdehyde <=> N-Acetyl-L-glutamate 5-phosphate. N-Acetyl-L-glutamate 5-semialdehyde + Orthophosphate + NADP+ <=> N-Acetyl-L-glutamate 5-phosphate + NADPH + H+ (R03443, EC 1.2.1.38). Catalysed by N-acetyl-gamma-glutamyl-phosphate reductase: argC (BPTD_2929).
* sn-Glycerol 3-phosphate <=> Glycerone phosphate. sn-Glycerol 3-phosphate + NAD+ <=> Glycerone phosphate + NADH + H+ (R00842, EC 1.1.1.94). Catalysed by glycerol-3-phosphate dehydrogenase (NAD(P)+): gpsA (BPTD_0610).
* sn-Glycerol 3-phosphate <=> Glycerone phosphate. sn-Glycerol 3-phosphate + NADP+ <=> Glycerone phosphate + NADPH + H+ (R00844, EC 1.1.1.94). Catalysed by glycerol-3-phosphate dehydrogenase (NAD(P)+): gpsA.
* sn-Glycerol 3-phosphate <=> Glycerone phosphate. sn-Glycerol 3-phosphate + FAD <=> Glycerone phosphate + FADH2 (R00848, EC 1.1.5.3). Catalysed by glycerol-3-phosphate dehydrogenase: BPTD_2602.
* sn-Glycerol 3-phosphate <=> 1-Acyl-sn-glycerol 3-phosphate. Acyl phosphate + sn-Glycerol 3-phosphate <=> 1-Acyl-sn-glycerol 3-phosphate + Orthophosphate (R12241, EC 2.3.1.275). Catalysed by acyl phosphate:glycerol-3-phosphate acyltransferase: BPTD_1696.
* D-Ribulose 5-phosphate <=> D-Xylulose 5-phosphate (R01529, EC 5.1.3.1). Catalysed by ribulose-phosphate 3-epimerase: rpe (BPTD_3225).
* 2-Polyprenyl-6-methoxyphenol <=> 2-Polyprenyl-6-methoxy-1,4-benzoquinone. 2-Polyprenyl-6-methoxyphenol + Oxygen <=> 2-Polyprenyl-6-methoxy-1,4-benzoquinone + H2O (R08773, EC 1.14.13.-). Catalysed by 2-octaprenyl-6-methoxyphenol hydroxylase: BPTD_3365.
* 2-Polyprenyl-6-methoxy-1,4-benzoquinone <=> 2-Polyprenyl-3-methyl-6-methoxy-1,4-benzoquinone. 2-Polyprenyl-6-methoxy-1,4-benzoquinone + S-Adenosyl-L-methionine <=> 2-Polyprenyl-3-methyl-6-methoxy-1,4-benzoquinone + S-Adenosyl-L-homocysteine (R08774). Catalysed by demethylmenaquinone methyltransferase / 2-methoxy-6-polyprenyl-1,4-benzoquinol methylase: ubiE.
* 2-Polyprenyl-3-methyl-6-methoxy-1,4-benzoquinone <=> 2-Polyprenyl-3-methyl-5-hydroxy-6-methoxy-1,4-benzoquinone. 2-Polyprenyl-3-methyl-6-methoxy-1,4-benzoquinone + Reduced acceptor + Oxygen <=> 2-Polyprenyl-3-methyl-5-hydroxy-6-methoxy-1,4-benzoquinone + Acceptor + H2O (R08775, EC 1.14.13.-). Catalysed by 3-demethoxyubiquinol 3-hydroxylase: BPTD_3114.
* D-Fructose 1,6-bisphosphate <=> Glycerone phosphate + D-Glyceraldehyde 3-phosphate (R01068, EC 4.1.2.13). Catalysed by fructose-bisphosphate aldolase, class II: fba (BPTD_1501).
* D-Glyceraldehyde 3-phosphate <=> Glycerone phosphate (R01015, EC 5.3.1.1). Catalysed by triosephosphate isomerase (TIM): tpiA (BPTD_0800).
* D-Glyceraldehyde 3-phosphate <=> 3-Phospho-D-glyceroyl phosphate. D-Glyceraldehyde 3-phosphate + Orthophosphate + NAD+ <=> 3-Phospho-D-glyceroyl phosphate + NADH + H+ (R01061, EC 1.2.1.12). Catalysed by glyceraldehyde 3-phosphate dehydrogenase (phosphorylating): gap (BPTD_0995).
* D-Glyceraldehyde 3-phosphate + D-Fructose 6-phosphate <=> D-Erythrose 4-phosphate + D-Xylulose 5-phosphate. D-Fructose 6-phosphate + D-Glyceraldehyde 3-phosphate <=> D-Erythrose 4-phosphate + D-Xylulose 5-phosphate (R01067, EC 2.2.1.1). Catalysed by transketolase: tktA (BPTD_0994).
* D-Glyceraldehyde 3-phosphate + Sedoheptulose 7-phosphate <=> D-Xylulose 5-phosphate + D-Ribose 5-phosphate. Sedoheptulose 7-phosphate + D-Glyceraldehyde 3-phosphate <=> D-Ribose 5-phosphate + D-Xylulose 5-phosphate (R01641, EC 2.2.1.1). Catalysed by transketolase: tktA.
* D-Ribose 5-phosphate <=> 5-Phospho-alpha-D-ribose 1-diphosphate. ATP + D-Ribose 5-phosphate <=> AMP + 5-Phospho-alpha-D-ribose 1-diphosphate (R01049, EC 2.7.6.1). Catalysed by ribose-phosphate pyrophosphokinase: prsA (BPTD_3087).
* D-Ribose 5-phosphate <=> D-Ribulose 5-phosphate (R01056, EC 5.3.1.6). Catalysed by ribose 5-phosphate isomerase A: rpiA (BPTD_2298).
* D-Glyceraldehyde 3-phosphate + Sedoheptulose 7-phosphate <=> D-Erythrose 4-phosphate + D-Fructose 6-phosphate. Sedoheptulose 7-phosphate + D-Glyceraldehyde 3-phosphate <=> D-Erythrose 4-phosphate + D-Fructose 6-phosphate (R08575, EC 2.2.1.2). Catalysed by transaldolase: talB (BPTD_1435).
* D-Fructose 6-phosphate <=> D-Fructose 1,6-bisphosphate. D-Fructose 1,6-bisphosphate + H2O <=> D-Fructose 6-phosphate + Orthophosphate (R00762, EC 3.1.3.11). Catalysed by fructose-1,6-bisphosphatase I: fbp (BPTD_0865).
* L-2-Aminoadipate <=> 2-Oxoadipate. L-2-Aminoadipate + 2-Oxoglutarate <=> 2-Oxoadipate + L-Glutamate (R01939, EC 2.6.1.39). Catalysed by 2-aminoadipate transaminase: BPTD_0568, BPTD_3630.
* 2-Oxoadipate <=> Glutaryl-CoA. 2-Oxoadipate + CoA + NAD+ <=> Glutaryl-CoA + CO2 + NADH + H+ (R01933, EC 1.2.1.-). Catalysed by dihydrolipoyl dehydrogenase: lpdA, odhL, BPTD_1707; 2-oxoglutarate dehydrogenase E2 component (dihydrolipoamide succinyltransferase): odhB.
* Glutaryl-CoA <=> Crotonoyl-CoA. Glutaryl-CoA + Electron-transferring flavoprotein <=> Crotonoyl-CoA + Reduced electron-transferring flavoprotein + CO2 (R02488, EC 1.3.8.6). Catalysed by glutaryl-CoA dehydrogenase: gcdH (BPTD_1519).
* Indole <=> L-Tryptophan. L-Serine + Indole <=> L-Tryptophan + H2O (R00674, EC 4.2.1.20). Catalysed by tryptophan synthase alpha chain: trpA; tryptophan synthase beta chain: trpB.
* L-Arginine <=> Urea + L-Ornithine. L-Arginine + H2O <=> L-Ornithine + Urea (R00551, EC 3.5.3.1). Catalysed by arginase: BPTD_0547.
* L-Arginine <=> Agmatine. L-Arginine <=> Agmatine + CO2 (R00566, EC 4.1.1.19). Catalysed by arginine decarboxylase: BPTD_0187.
* Agmatine <=> Putrescine. Agmatine + H2O <=> Putrescine + Urea (R01157, EC 3.5.3.11). Catalysed by agmatinase: BPTD_1513.
* Prephenate <=> 3-(4-Hydroxyphenyl)pyruvate. Prephenate + NAD+ <=> 3-(4-Hydroxyphenyl)pyruvate + CO2 + NADH + H+ (R01728, EC 1.3.1.12). Catalysed by prephenate dehydrogenase: tyrA (BPTD_0943).
* Isocitrate <=> Oxalosuccinate. Isocitrate + NADP+ <=> Oxalosuccinate + NADPH + H+ (R01899, EC 1.1.1.42). Catalysed by isocitrate dehydrogenase: icd (BPTD_2445).
* Oxalosuccinate <=> 2-Oxoglutarate. Oxalosuccinate <=> 2-Oxoglutarate + CO2 (R00268, EC 1.1.1.42). Catalysed by isocitrate dehydrogenase: icd.
* (S)-Malate <=> Fumarate. (S)-Malate <=> Fumarate + H2O (R01082, EC 4.2.1.2). Catalysed by fumarate hydratase, class II: fumC (BPTD_0281).
* D-Glucose 1-phosphate <=> alpha-D-Glucose 6-phosphate (R00959, EC 5.4.2.2). Catalysed by phosphomannomutase / phosphoglucomutase: pgm.
* alpha-D-Glucose 6-phosphate <=> beta-D-Glucose 6-phosphate (R02739, EC 5.3.1.9). Catalysed by glucose-6-phosphate isomerase: pgi (BPTD_1941), pgi (BPTD_3104).
* alpha-D-Glucose 6-phosphate <=> beta-D-Fructose 6-phosphate (R02740, EC 5.3.1.9). Catalysed by glucose-6-phosphate isomerase: pgi.
* alpha-D-Glucose 6-phosphate <=> D-Fructose 6-phosphate (R13199, EC 5.3.1.9). Catalysed by glucose-6-phosphate isomerase: pgi.
* D-Glucose 1-phosphate <=> D-Glucose 6-phosphate (R08639, EC 5.4.2.2). Catalysed by phosphomannomutase / phosphoglucomutase: pgm.
* D-Glucose 6-phosphate <=> D-Fructose 6-phosphate (R00771, EC 5.3.1.9). Catalysed by glucose-6-phosphate isomerase: pgi.
* 1D-myo-Inositol 3-phosphate <=> myo-Inositol. 1D-myo-Inositol 3-phosphate + H2O <=> myo-Inositol + Orthophosphate (R01187, EC 3.1.3.25). Catalysed by myo-inositol-1(or 4)-monophosphatase: suhB (BPTD_1874), BPTD_2766.
* Starch <=> Maltose + Dextrin. Starch <=> Dextrin + Maltose (R02112, EC 3.2.1.1). Catalysed by maltose alpha-D-glucosyltransferase / alpha-amylase: BPTD_1316.
* Maltodextrin <=> Maltose. Maltodextrin + H2O <=> Maltose (R11262, EC 3.2.1.1). Catalysed by maltose alpha-D-glucosyltransferase / alpha-amylase: BPTD_1316.
* L-Homoserine <=> O-Succinyl-L-homoserine. Succinyl-CoA + L-Homoserine <=> CoA + O-Succinyl-L-homoserine (R01777, EC 2.3.1.46). Catalysed by homoserine O-acetyltransferase/O-succinyltransferase: metX (BPTD_0046).
* Succinate <=> Succinyl-CoA. ATP + Succinate + CoA <=> ADP + Orthophosphate + Succinyl-CoA (R00405, EC 6.2.1.5). Catalysed by succinyl-CoA synthetase alpha subunit: sucD (BPTD_2500); succinyl-CoA synthetase beta subunit: sucC (BPTD_2501).
* Succinate <=> Fumarate. Quinone + Succinate <=> Hydroquinone + Fumarate (R02164, EC 1.3.5.1). Catalysed by succinate dehydrogenase flavoprotein subunit: sdhA (BPTD_2319); succinate dehydrogenase iron-sulfur subunit: sdhB (BPTD_2318); succinate dehydrogenase cytochrome b subunit: sdhC (BPTD_2321); succinate dehydrogenase membrane anchor subunit: sdhD (BPTD_2320).
* Succinate <=> Succinyl-CoA. Succinyl-CoA + Acetate <=> Acetyl-CoA + Succinate (R10343, EC 2.8.3.18). Catalysed by succinyl-CoA:acetate CoA-transferase: BPTD_2002.
* L-Threonine <=> Glycine. L-Threonine <=> Glycine + Acetaldehyde (R00751, EC 4.1.2.48). Catalysed by threonine aldolase: ltaE (BPTD_2364).
* L-Threonine <=> 2-Oxobutanoate. L-Threonine <=> 2-Oxobutanoate + Ammonia (R00996, EC 4.3.1.19). Catalysed by threonine dehydratase: ilvA, tdcB.
* Fe-coproporphyrin III <=> Coproporphyrin III. Fe-coproporphyrin III + 2 H+ <=> Coproporphyrin III + Fe2+ (R11329, EC 4.99.1.9). Catalysed by protoporphyrin/coproporphyrin ferrochelatase: hemH.
* Aminofructose 6-phosphate <=> Iminoerythrose 4-phosphate. Aminofructose 6-phosphate + D-Ribose 5-phosphate <=> Iminoerythrose 4-phosphate + Sedoheptulose 7-phosphate (R06590, EC 2.2.1.1). Catalysed by transketolase: tktA.
* AMP <=> ADP. ATP + AMP <=> 2 ADP (R00127, EC 2.7.4.3). Catalysed by adenylate kinase: adk (BPTD_2725).
* IMP <=> 1-(5'-Phosphoribosyl)-5-formamido-4-imidazolecarboxamide. IMP + H2O <=> 1-(5'-Phosphoribosyl)-5-formamido-4-imidazolecarboxamide (R01127, EC 3.5.4.10). Catalysed by phosphoribosylaminoimidazolecarboxamide formyltransferase / IMP cyclohydrolase: purH (BPTD_3368).
* IMP <=> Xanthosine 5'-phosphate. IMP + NAD+ + H2O <=> Xanthosine 5'-phosphate + NADH + H+ (R01130, EC 1.1.1.205). Catalysed by IMP dehydrogenase: guaB (BPTD_2583).
* Xanthosine 5'-phosphate <=> Xanthosine. Xanthosine 5'-phosphate + H2O <=> Xanthosine + Orthophosphate (R02719, EC 3.1.3.5). Catalysed by 5'-nucleotidase: BPTD_0239; 5'/3'-nucleotidase: surE (BPTD_1697).
* L-Asparagine <=> L-Aspartate. L-Asparagine + H2O <=> L-Aspartate + Ammonia (R00485, EC 3.5.1.1). Catalysed by L-asparaginase / beta-aspartyl-peptidase: BPTD_2355.
* Sulfate <=> Adenylyl sulfate. ATP + Sulfate <=> Diphosphate + Adenylyl sulfate (R00529, EC 2.7.7.4). Catalysed by sulfate adenylyltransferase subunit 2: cysD (BPTD_0966).
* L-Asparagine <=> L-Aspartate. ATP + L-Aspartate + L-Glutamine + H2O <=> AMP + Diphosphate + L-Asparagine + L-Glutamate (R00578, EC 6.3.5.4). Catalysed by asparagine synthase (glutamine-hydrolysing): BPTD_3108.
* N-Acetylornithine <=> L-Ornithine. N-Acetylornithine + H2O <=> Acetate + L-Ornithine (R00669, EC 3.5.1.16). Catalysed by acetylornithine deacetylase: BPTD_0662, BPTD_3535.
* (S)-Lactate <=> Pyruvate. (S)-Lactate + NAD+ <=> Pyruvate + NADH + H+ (R00703, EC 1.1.1.27). Catalysed by L-lactate dehydrogenase: ldh (BPTD_0374).
* Ethanol <=> Acetaldehyde. Ethanol + NAD+ <=> Acetaldehyde + NADH + H+ (R00754, EC 1.1.1.1). Catalysed by alcohol dehydrogenase: BPTD_2561; S-(hydroxymethyl)glutathione dehydrogenase / alcohol dehydrogenase: adhI (BPTD_3696).
* 5-Phosphoribosylamine <=> 5-Phospho-alpha-D-ribose 1-diphosphate. 5-Phosphoribosylamine + Diphosphate + L-Glutamate <=> L-Glutamine + 5-Phospho-alpha-D-ribose 1-diphosphate + H2O (R01072, EC 2.4.2.14). Catalysed by amidophosphoribosyltransferase: purF (BPTD_1398).
* L-Leucine <=> 4-Methyl-2-oxopentanoate. L-Leucine + 2-Oxoglutarate <=> 4-Methyl-2-oxopentanoate + L-Glutamate (R01090, EC 2.6.1.42). Catalysed by branched-chain amino acid aminotransferase: ilvE, BPTD_3518.
* Butanoyl-CoA <=> Crotonoyl-CoA. Butanoyl-CoA + FAD <=> FADH2 + Crotonoyl-CoA (R01175, EC 1.3.8.7). Catalysed by acyl-CoA dehydrogenase: BPTD_0305, BPTD_0436, BPTD_0632.
* Apo-[acyl-carrier protein] <=> Acyl-carrier protein. CoA + Apo-[acyl-carrier protein] <=> Adenosine 3',5'-bisphosphate + Acyl-carrier protein (R01625, EC 2.7.8.7). Catalysed by holo-[acyl-carrier protein] synthase: acpS (BPTD_2046).
* N-Acetylornithine <=> N-Acetyl-L-glutamate 5-semialdehyde. N-Acetylornithine + 2-Oxoglutarate <=> N-Acetyl-L-glutamate 5-semialdehyde + L-Glutamate (R02283, EC 2.6.1.11). Catalysed by acetylornithine/N-succinyldiaminopimelate aminotransferase: argD (BPTD_0482), argD (BPTD_3486).
* (S)-3-Hydroxybutanoyl-CoA <=> Crotonoyl-CoA. (S)-3-Hydroxybutanoyl-CoA <=> Crotonoyl-CoA + H2O (R03026, EC 4.2.1.150, 4.2.1.17). Catalysed by enoyl-CoA hydratase: BPTD_3236; short-chain-enoyl-CoA hydratase: BPTD_0544, BPTD_0634, BPTD_0669, BPTD_2510, BPTD_3651.
* (S)-2-Methylbutanoyl-CoA <=> 2-Methylbut-2-enoyl-CoA. (S)-2-Methylbutanoyl-CoA + Acceptor <=> 2-Methylbut-2-enoyl-CoA + Reduced acceptor (R03172, EC 1.3.8.7). Catalysed by acyl-CoA dehydrogenase: BPTD_0305, BPTD_0436, BPTD_0632.
* 5-Phosphoribosylamine <=> 5'-Phosphoribosylglycinamide. ATP + 5-Phosphoribosylamine + Glycine <=> ADP + Orthophosphate + 5'-Phosphoribosylglycinamide (R04144, EC 6.3.4.13). Catalysed by phosphoribosylamine---glycine ligase: purD (BPTD_2268).
* 5'-Phosphoribosyl-N-formylglycinamide <=> 2-(Formamido)-N1-(5'-phosphoribosyl)acetamidine. ATP + 5'-Phosphoribosyl-N-formylglycinamide + L-Glutamine + H2O <=> ADP + Orthophosphate + 2-(Formamido)-N1-(5'-phosphoribosyl)acetamidine + L-Glutamate (R04463, EC 6.3.5.3). Catalysed by phosphoribosylformylglycinamidine synthase: purL (BPTD_2626).
* 2-(Formamido)-N1-(5'-phosphoribosyl)acetamidine <=> Aminoimidazole ribotide. ATP + 2-(Formamido)-N1-(5'-phosphoribosyl)acetamidine <=> ADP + Orthophosphate + Aminoimidazole ribotide (R04208, EC 6.3.3.1). Catalysed by phosphoribosylformylglycinamidine cyclo-ligase: purM (BPTD_0287).
* Aminoimidazole ribotide <=> 5-Carboxyamino-1-(5-phospho-D-ribosyl)imidazole. ATP + Aminoimidazole ribotide + HCO3- <=> ADP + Orthophosphate + 5-Carboxyamino-1-(5-phospho-D-ribosyl)imidazole (R07404, EC 6.3.4.18). Catalysed by 5-(carboxyamino)imidazole ribonucleotide synthase: purK (BPTD_1509).
* 5-Carboxyamino-1-(5-phospho-D-ribosyl)imidazole <=> 1-(5-Phospho-D-ribosyl)-5-amino-4-imidazolecarboxylate (R07405, EC 5.4.99.18). Catalysed by 5-(carboxyamino)imidazole ribonucleotide mutase: purE (BPTD_1508).
* 1-(5-Phospho-D-ribosyl)-5-amino-4-imidazolecarboxylate <=> 1-(5'-Phosphoribosyl)-5-amino-4-(N-succinocarboxamide)-imidazole. ATP + 1-(5-Phospho-D-ribosyl)-5-amino-4-imidazolecarboxylate + L-Aspartate <=> ADP + Orthophosphate + 1-(5'-Phosphoribosyl)-5-amino-4-(N-succinocarboxamide)-imidazole (R04591, EC 6.3.2.6). Catalysed by phosphoribosylaminoimidazole-succinocarboxamide synthase: hemH (BPTD_1503).
* 1-(5'-Phosphoribosyl)-5-amino-4-(N-succinocarboxamide)-imidazole <=> 1-(5'-Phosphoribosyl)-5-amino-4-imidazolecarboxamide. 1-(5'-Phosphoribosyl)-5-amino-4-(N-succinocarboxamide)-imidazole <=> Fumarate + 1-(5'-Phosphoribosyl)-5-amino-4-imidazolecarboxamide (R04559, EC 4.3.2.2). Catalysed by adenylosuccinate lyase: purB (BPTD_2859).
* 1-(5'-Phosphoribosyl)-5-amino-4-imidazolecarboxamide <=> 1-(5'-Phosphoribosyl)-5-formamido-4-imidazolecarboxamide. 10-Formyltetrahydrofolate + 1-(5'-Phosphoribosyl)-5-amino-4-imidazolecarboxamide <=> Tetrahydrofolate + 1-(5'-Phosphoribosyl)-5-formamido-4-imidazolecarboxamide (R04560, EC 2.1.2.3). Catalysed by phosphoribosylaminoimidazolecarboxamide formyltransferase / IMP cyclohydrolase: purH.
* 5'-Phosphoribosylglycinamide <=> 5'-Phosphoribosyl-N-formylglycinamide. Formate + ATP + 5'-Phosphoribosylglycinamide <=> ADP + Orthophosphate + 5'-Phosphoribosyl-N-formylglycinamide (R06974, EC 6.3.1.21). Catalysed by phosphoribosylglycinamide formyltransferase 2: purT (BPTD_0708).
* (2S,3S)-3-Hydroxy-2-methylbutanoyl-CoA <=> 2-Methylbut-2-enoyl-CoA. (2S,3S)-3-Hydroxy-2-methylbutanoyl-CoA <=> 2-Methylbut-2-enoyl-CoA + H2O (R04204, EC 4.2.1.17). Catalysed by enoyl-CoA hydratase: BPTD_3236.
* 2-Octaprenyl-6-methoxy-1,4-benzoquinone <=> 2-Octaprenyl-3-methyl-6-methoxy-1,4-benzoquinone. 2-Octaprenyl-6-methoxy-1,4-benzoquinone + S-Adenosyl-L-methionine <=> 2-Octaprenyl-3-methyl-6-methoxy-1,4-benzoquinone + S-Adenosyl-L-homocysteine (R04990). Catalysed by demethylmenaquinone methyltransferase / 2-methoxy-6-polyprenyl-1,4-benzoquinol methylase: ubiE.
* 2-Octaprenyl-3-methyl-5-hydroxy-6-methoxy-1,4-benzoquinone <=> Ubiquinone-8. 2-Octaprenyl-3-methyl-5-hydroxy-6-methoxy-1,4-benzoquinone + S-Adenosyl-L-methionine <=> Ubiquinone-8 + S-Adenosyl-L-homocysteine (R05614, EC 2.1.1.64). Catalysed by 2-polyprenyl-6-hydroxyphenyl methylase / 3-demethylubiquinone-9 3-methyltransferase: ubiG.
* UDP-glucose <=> D-Glucose 1-phosphate. UTP + D-Glucose 1-phosphate <=> Diphosphate + UDP-glucose (R00289, EC 2.7.7.9). Catalysed by UTP--glucose-1-phosphate uridylyltransferase: BPTD_3356.
* Prephytoene diphosphate <=> all-trans-Phytoene + Diphosphate (R07270, EC 2.5.1.32). Catalysed by 15-cis-phytoene synthase: BPTD_1210.
* Enzyme N6-(dihydrolipoyl)lysine + NAD+ <=> Enzyme N6-(lipoyl)lysine + NADH + H+ (R07618, EC 1.8.1.4). Catalysed by dihydrolipoyl dehydrogenase: lpdA, odhL, BPTD_1707.
* Pre-alcaligin + ATP <=> Alcaligin + Diphosphate + AMP (R13592, EC 6.3.2.-). Catalysed by alcaligin synthetase: alcC (BPTD_2416).

Other genes on the map
* BPTD_2402: putative glycerol-3-phosphate acyltransferase PlsX [K03621; EC 2.3.1.274]
* alcB (BPTD_2415): hydroxyputrescine acyltransferase [K28708; EC 2.3.1.-]

Modules complete in this genome
* Valine/isoleucine biosynthesis, pyruvate => valine / 2-oxobutanoate => isoleucine (M00019)
* Shikimate pathway, phosphoenolpyruvate + erythrose-4P => chorismate (M00022)
* Tryptophan biosynthesis, chorismate => tryptophan (M00023)
* Phenylalanine biosynthesis, chorismate => phenylpyruvate => phenylalanine (M00024)
* Histidine biosynthesis, PRPP => histidine (M00026)
* Glyoxylate cycle (M00012)
* Ubiquinone biosynthesis, prokaryotes, chorismate (+ polyprenyl-PP) => ubiquinol (M00117)
* Pantothenate biosynthesis, valine/L-aspartate => pantothenate (M00119)
* Threonine biosynthesis, aspartate => homoserine => threonine (M00018)
* Heme biosynthesis, plants and bacteria, glutamate => heme (M00121)
* Leucine biosynthesis, 2-oxoisovalerate => 2-oxoisocaproate (M00432)
* Siroheme biosynthesis, glutamyl-tRNA => siroheme (M00846)

Related pathways
* Glycolysis / Gluconeogenesis; Citrate cycle (TCA cycle); Pentose phosphate pathway; Ascorbate and aldarate metabolism; Ubiquinone and other terpenoid-quinone biosynthesis; Arginine biosynthesis; Purine metabolism; Alanine, aspartate and glutamate metabolism; Glycine, serine and threonine metabolism; Monobactam biosynthesis; Cysteine and methionine metabolism; Valine, leucine and isoleucine degradation; Valine, leucine and isoleucine biosynthesis; Lysine biosynthesis; Carbapenem biosynthesis; Histidine metabolism; Tryptophan metabolism; Phenylalanine, tyrosine and tryptophan biosynthesis; Novobiocin biosynthesis; Cyanoamino acid metabolism; Starch and sucrose metabolism; Streptomycin biosynthesis; Polyketide sugar unit biosynthesis; Glycerophospholipid metabolism; Glyoxylate and dicarboxylate metabolism; Butanoate metabolism; Riboflavin metabolism; Pantothenate and CoA biosynthesis; Porphyrin metabolism; Terpenoid backbone biosynthesis; Carotenoid biosynthesis; Biosynthesis of various plant secondary metabolites
